ModelinRefCondition_pgp182_9_12_c (bgoli/cbmpy-dev): Starch and sucrose metabolism
Organism: an organism or community that the file does not name
3 reactions.
The model file names no subsystems; reactions are grouped by the subsystem or pathway that their identifiers have in BiGG, VMH, KEGG or MetaCyc, so a group may be only a fragment of its pathway.

1. glucosylglycerol-phosphate synthase, EC 2.4.1.213
   Glycerol 3-phosphate + ADPglucose → ADP + H+ + 2-(beta-D-Glucosyl)-sn-glycerol 3-phosphate  (cytosol)

2. glucosylglycerol 3-phosphatase, EC 3.1.3.69
   H2O + 2-(beta-D-Glucosyl)-sn-glycerol 3-phosphate → Phosphate + 2-(beta-D-Glucosyl)-sn-glycerol  (cytosol)

3. alpha-glucosidase, EC 3.2.1.20
   H2O + Maltose → 2 D-Glucose  (cytosol)